A KEGG organism pathway
Organism: Hydrogenobaculum sp. Y04AAS1 (Prokaryotes > Bacteria > Aquificota > Hydrogenobaculum) (part 4 of 5)
Derived from the reference map by orthology, which does not show that the pathway is active here.

[Reaction sequence 54]
3. O-Phospho-L-serine <=> L-Serine. O-Phospho-L-serine + H2O <=> L-Serine + Orthophosphate (R00582, EC 3.1.3.3). Catalysed by phosphoserine phosphatase: HY04AAS1_0968, HY04AAS1_1617.

[Reaction sequence 55 (genes listed for only part of it)]
1. UDP-N-acetyl-alpha-D-glucosamine <=> UDP-N-acetyl-2-amino-2-deoxy-D-glucuronate. UDP-N-acetyl-alpha-D-glucosamine + 2 NAD+ + H2O <=> UDP-N-acetyl-2-amino-2-deoxy-D-glucuronate + 2 NADH + 2 H+ (R00421, EC 1.1.1.136). Catalysed by UDP-N-acetyl-D-glucosamine/UDP-N-acetyl-D-galactosamine dehydrogenase: HY04AAS1_0638.
2. UDP-N-acetyl-2-amino-2-deoxy-D-glucuronate <=> UDP-N-acetyl-D-galactosaminuronic acid. Reaction R08706. No gene is listed for this step.
3. From the substrate of step 1: UDP-N-acetyl-alpha-D-glucosamine <=> UDP-N-acetyl-D-galactosamine. Reaction R00418. No gene is listed for this step.
4. UDP-N-acetyl-D-galactosamine <=> UDP-N-acetyl-D-galactosaminuronic acid. UDP-N-acetyl-D-galactosamine + 2 NAD+ + H2O <=> UDP-N-acetyl-D-galactosaminuronic acid + 2 NADH + 2 H+ (R06894, EC 1.1.1.-). Catalysed by UDP-N-acetyl-D-glucosamine/UDP-N-acetyl-D-galactosamine dehydrogenase: HY04AAS1_0638.

[Further reactions]
* 2-Oxoglutarate <=> L-Glutamate. L-Glutamate + NADP+ + H2O <=> 2-Oxoglutarate + Ammonia + NADPH + H+ (R00248, EC 1.4.1.13). Catalysed by glutamate synthase (NADPH) large chain: HY04AAS1_1207; glutamate synthase (NADPH) small chain: HY04AAS1_1069.
* 6-(Hydroxymethyl)-7,8-dihydropterin <=> 6-Hydroxymethyl-7,8-dihydropterin diphosphate. ATP + 6-(Hydroxymethyl)-7,8-dihydropterin <=> AMP + 6-Hydroxymethyl-7,8-dihydropterin diphosphate (R03503, EC 2.7.6.3). Catalysed by 2-amino-4-hydroxy-6-hydroxymethyldihydropteridine diphosphokinase: HY04AAS1_0548.
* 6-(Hydroxymethyl)-7,8-dihydropterin <=> Dihydropteroate. 6-(Hydroxymethyl)-7,8-dihydropterin + 4-Aminobenzoate <=> Dihydropteroate + H2O (R03066, EC 2.5.1.15). Catalysed by dihydropteroate synthase: HY04AAS1_0005.
* 6-Hydroxymethyl-7,8-dihydropterin diphosphate <=> Dihydropteroate. 6-Hydroxymethyl-7,8-dihydropterin diphosphate + 4-Aminobenzoate <=> Diphosphate + Dihydropteroate (R03067, EC 2.5.1.15). Catalysed by dihydropteroate synthase: HY04AAS1_0005.
* Dihydropteroate <=> Dihydrofolate. ATP + Dihydropteroate + L-Glutamate <=> ADP + Orthophosphate + Dihydrofolate (R02237, EC 6.3.2.12, 6.3.2.17). Catalysed by dihydrofolate synthase / folylpolyglutamate synthase: HY04AAS1_1591.
* trans-Anhydromevalonate 5-phosphate <=> Isopentenyl phosphate. trans-Anhydromevalonate 5-phosphate <=> Isopentenyl phosphate + CO2 (R12895, EC 4.1.1.126). Catalysed by flavin prenyltransferase: HY04AAS1_1506.
* alpha-D-Glucose <=> alpha-D-Glucose 6-phosphate. ATP + alpha-D-Glucose <=> ADP + alpha-D-Glucose 6-phosphate (R01786, EC 2.7.1.2). Catalysed by glucokinase: HY04AAS1_1421.
* 5-Aminopentanoate <=> 5-Oxopentanoate. 5-Aminopentanoate + 2-Oxoglutarate <=> 5-Oxopentanoate + L-Glutamate (R02274, EC 2.6.1.48). Catalysed by 4-aminobutyrate aminotransferase / (S)-3-amino-2-methylpropionate transaminase / 5-aminovalerate transaminase: HY04AAS1_0033.
* 2-Phosphoglycolate <=> Glycolate. 2-Phosphoglycolate + H2O <=> Glycolate + Orthophosphate (R01334, EC 3.1.3.18). Catalysed by phosphoglycolate phosphatase: HY04AAS1_1367.
* Glycolate + Oxygen <=> Glyoxylate + Hydrogen peroxide (R00475, EC 1.1.3.15). Catalysed by glycolate dehydrogenase FAD-linked subunit: HY04AAS1_0525; glycolate dehydrogenase iron-sulfur subunit: HY04AAS1_1167.
* Glycine <=> Ammonia. Glycine + Tetrahydrofolate + NAD+ <=> 5,10-Methylenetetrahydrofolate + Ammonia + CO2 + NADH + H+ (R01221, EC 1.4.1.27). Catalysed by dihydrolipoyl dehydrogenase: HY04AAS1_0328, HY04AAS1_1240; glycine cleavage system H protein: HY04AAS1_1073, HY04AAS1_1076, HY04AAS1_1363.
* Guanosine <=> alpha-D-Ribose 1-phosphate. Guanosine + Orthophosphate <=> Guanine + alpha-D-Ribose 1-phosphate (R02147, EC 2.4.2.1). Catalysed by purine-nucleoside/S-methyl-5'-thioadenosine phosphorylase / adenosine deaminase: HY04AAS1_0323.
* D-Ribulose 1-phosphate <=> Glycerone phosphate. D-Ribulose 1-phosphate <=> Glycerone phosphate + Glycolaldehyde (R12696, EC 4.1.2.17). Catalysed by L-fuculose-phosphate aldolase: HY04AAS1_1037.
* Demethylmenaquinol <=> Menaquinol. Demethylmenaquinol + S-Adenosyl-L-methionine <=> Menaquinol + S-Adenosyl-L-homocysteine (R09736, EC 2.1.1.163). Catalysed by demethylmenaquinone methyltransferase / 2-methoxy-6-polyprenyl-1,4-benzoquinol methylase: HY04AAS1_1355.
* 4-Hydroxybenzoate + all-trans-Polyprenyl diphosphate <=> 4-Hydroxy-3-polyprenylbenzoate. all-trans-Polyprenyl diphosphate + 4-Hydroxybenzoate <=> 4-Hydroxy-3-polyprenylbenzoate + Diphosphate (R05000, EC 2.5.1.39). Catalysed by 4-hydroxybenzoate polyprenyltransferase: HY04AAS1_1038.
* 4-Hydroxy-3-polyprenylbenzoate <=> 2-Polyprenylphenol. 2-Polyprenylphenol + CO2 <=> 4-Hydroxy-3-polyprenylbenzoate (R04985, EC 4.1.1.98). Catalysed by 4-hydroxy-3-polyprenylbenzoate decarboxylase: HY04AAS1_1270; flavin prenyltransferase: HY04AAS1_1506.
* 2-Methoxy-6-all-trans-polyprenyl-1,4-benzoquinol <=> 5-Methoxy-2-methyl-3-(all-trans-polyprenyl)benzene-1,4-diol. S-Adenosyl-L-methionine + 2-Methoxy-6-all-trans-polyprenyl-1,4-benzoquinol <=> S-Adenosyl-L-homocysteine + 5-Methoxy-2-methyl-3-(all-trans-polyprenyl)benzene-1,4-diol (R09737, EC 2.1.1.201). Catalysed by demethylmenaquinone methyltransferase / 2-methoxy-6-polyprenyl-1,4-benzoquinol methylase: HY04AAS1_1355.
* N-Succinyl-2-L-amino-6-oxoheptanedioate <=> N-Succinyl-LL-2,6-diaminoheptanedioate. N-Succinyl-LL-2,6-diaminoheptanedioate + 2-Oxoglutarate <=> N-Succinyl-2-L-amino-6-oxoheptanedioate + L-Glutamate (R04475, EC 2.6.1.17). Catalysed by acetylornithine/N-succinyldiaminopimelate aminotransferase: HY04AAS1_1371.
* L-Homocysteine <=> L-Methionine. 5-Methyltetrahydropteroyltri-L-glutamate + L-Homocysteine <=> Tetrahydropteroyltri-L-glutamate + L-Methionine (R04405, EC 2.1.1.14). Catalysed by 5-methyltetrahydropteroyltriglutamate--homocysteine methyltransferase: HY04AAS1_1502.
* 2,5-Diamino-6-(5-phospho-D-ribosylamino)pyrimidin-4(3H)-one <=> 2,5-Diamino-6-(5-phospho-D-ribitylamino)pyrimidin-4(3H)-one. 2,5-Diamino-6-(5-phospho-D-ribosylamino)pyrimidin-4(3H)-one + NADH + H+ <=> 2,5-Diamino-6-(5-phospho-D-ribitylamino)pyrimidin-4(3H)-one + NAD+ (R09375, EC 1.1.1.302). Catalysed by 2,5-diamino-6-(ribosylamino)-4(3H)-pyrimidinone 5'-phosphate reductase: HY04AAS1_0067.
* (Z)-But-2-ene-1,2,3-tricarboxylate <=> (2S,3R)-3-Hydroxybutane-1,2,3-tricarboxylate. (2S,3R)-3-Hydroxybutane-1,2,3-tricarboxylate <=> (Z)-But-2-ene-1,2,3-tricarboxylate + H2O (R04425, EC 4.2.1.99). Catalysed by aconitate hydratase A / 2-methylisocitrate dehydratase: HY04AAS1_0606.
* L-Leucine <=> 4-Methyl-2-oxopentanoate. L-Leucine + 2-Oxoglutarate <=> 4-Methyl-2-oxopentanoate + L-Glutamate (R01090, EC 2.6.1.42). Catalysed by branched-chain amino acid aminotransferase: HY04AAS1_1366.
* Oxaloacetate <=> L-Aspartate. L-Aspartate + 2-Oxoglutarate <=> Oxaloacetate + L-Glutamate (R00355, EC 2.6.1.1). Catalysed by aspartate aminotransferase: HY04AAS1_0429.
* Anthraniloyl-CoA <=> 2-Methylquinolin-4-ol. Anthraniloyl-CoA + 2 Malonyl-CoA <=> 2-Methylquinolin-4-ol + 3 CO2 + 3 CoA (R12049, EC 2.3.1.-). Catalysed by acyl carrier protein: HY04AAS1_0510.
* Indoleglycerol phosphate <=> Indole. Indoleglycerol phosphate <=> Indole + D-Glyceraldehyde 3-phosphate (R02340, EC 4.2.1.20). Catalysed by tryptophan synthase alpha chain: HY04AAS1_1249; tryptophan synthase beta chain: HY04AAS1_0113.
* Nitrite <=> Nitric oxide. Nitric oxide + H2O + Ferricytochrome c <=> Nitrite + Ferrocytochrome c + H+ (R00783, EC 1.7.2.1). Catalysed by nitrite reductase (NO-forming) / hydroxylamine reductase: HY04AAS1_0339.
* Nitrite <=> Nitric oxide. Nitric oxide + H2O + Oxidized azurin <=> Nitrite + Reduced azurin + H+ (R00785, EC 1.7.2.1). Catalysed by nitrite reductase (NO-forming) / hydroxylamine reductase: HY04AAS1_0339.
* Nitric oxide <=> Nitrous oxide. 2 Nitric oxide + 2 Ferrocytochrome c + 2 H+ <=> Nitrous oxide + 2 Ferricytochrome c + H2O (R00294, EC 1.7.2.5). Catalysed by nitric oxide reductase subunit B: HY04AAS1_0351.
* Acetate <=> Acetyl-CoA. ATP + Acetate + CoA <=> AMP + Diphosphate + Acetyl-CoA (R00235, EC 6.2.1.1). Catalysed by acetyl-CoA synthetase: HY04AAS1_0089.
* 5,10-Methylenetetrahydrofolate <=> 5-Methyltetrahydrofolate. 5-Methyltetrahydrofolate + NAD+ <=> 5,10-Methylenetetrahydrofolate + NADH + H+ (R07168, EC 1.5.1.54). Catalysed by methylenetetrahydrofolate reductase (NADH): HY04AAS1_1567.
* O-Phospho-4-hydroxy-L-threonine <=> 2-Amino-3-oxo-4-phosphonooxybutyrate. O-Phospho-4-hydroxy-L-threonine + NAD+ <=> 2-Amino-3-oxo-4-phosphonooxybutyrate + NADH + H+ (R05681, EC 1.1.1.262). Catalysed by 4-hydroxythreonine-4-phosphate dehydrogenase: HY04AAS1_0974.
* 2-Amino-3-oxo-4-phosphonooxybutyrate <=> 3-Amino-2-oxopropyl phosphate. 2-Amino-3-oxo-4-phosphonooxybutyrate <=> 3-Amino-2-oxopropyl phosphate + CO2 (R07406, EC 1.1.1.262). Catalysed by 4-hydroxythreonine-4-phosphate dehydrogenase: HY04AAS1_0974.
* 3-Amino-2-oxopropyl phosphate <=> Pyridoxine phosphate. 3-Amino-2-oxopropyl phosphate + 1-Deoxy-D-xylulose 5-phosphate <=> Pyridoxine phosphate + Orthophosphate + 2 H2O (R05838, EC 2.6.99.2). Catalysed by pyridoxine 5-phosphate synthase: HY04AAS1_0646.
* Adenosine <=> Inosine. Adenosine + H2O <=> Inosine + Ammonia (R01560, EC 3.5.4.4). Catalysed by purine-nucleoside/S-methyl-5'-thioadenosine phosphorylase / adenosine deaminase: HY04AAS1_0323.
* Inosine <=> Hypoxanthine. Inosine + Orthophosphate <=> Hypoxanthine + alpha-D-Ribose 1-phosphate (R01863, EC 2.4.2.1). Catalysed by purine-nucleoside/S-methyl-5'-thioadenosine phosphorylase / adenosine deaminase: HY04AAS1_0323.
* Pimelate <=> Pimeloyl-CoA. ATP + Pimelate + CoA <=> AMP + Diphosphate + Pimeloyl-CoA (R03209, EC 6.2.1.14). Catalysed by 6-carboxyhexanoate--CoA ligase: HY04AAS1_0813.
* 7,8-Dihydroneopterin 3'-triphosphate <=> 6-Pyruvoyltetrahydropterin. 7,8-Dihydroneopterin 3'-triphosphate <=> 6-Pyruvoyltetrahydropterin + Triphosphate (R04286, EC 4.2.3.12). Catalysed by 6-pyruvoyltetrahydropterin/6-carboxytetrahydropterin synthase: HY04AAS1_1100, HY04AAS1_1289.
* (2S)-3-Sulfolactaldehyde <=> (S)-3-Sulfolactate. (2S)-3-Sulfolactaldehyde + NADP+ + H2O <=> (S)-3-Sulfolactate + NADPH + H+ (R11678, EC 1.2.1.97). Catalysed by 3-sulfolactaldehyde dehydrogenase: HY04AAS1_0544.
* Ammonia <=> L-Glutamine. ATP + L-Glutamate + Ammonia <=> ADP + Orthophosphate + L-Glutamine (R00253, EC 6.3.1.2). Catalysed by glutamine synthetase: HY04AAS1_0131.
* (2R)-3-Sulfolactate <=> 3-Sulfopyruvate. (2R)-3-Sulfolactate + NAD+ <=> 3-Sulfopyruvate + NADH + H+ (R07136, EC 1.1.1.37). Catalysed by malate dehydrogenase: HY04AAS1_0605.
* Nitrate <=> Nitrite. Nitrite + Acceptor + H2O <=> Nitrate + Reduced acceptor (R00798, EC 1.7.99.-). Catalysed by nitrate reductase / nitrite oxidoreductase, alpha subunit: HY04AAS1_0338; nitrate reductase / nitrite oxidoreductase, beta subunit: HY04AAS1_0337.
* 8-Amino-7-(carboxyamino)nonanoate <=> Dethiobiotin. 8-Amino-7-(carboxyamino)nonanoate + ATP <=> Dethiobiotin + ADP + Orthophosphate (R12934, EC 6.3.3.3). Catalysed by dethiobiotin synthetase: HY04AAS1_0517.
* S-Adenosyl-L-homocysteine <=> L-Homocysteine. S-Adenosyl-L-homocysteine + H2O <=> Adenosine + L-Homocysteine (R00192, EC 3.13.2.1). Catalysed by adenosylhomocysteinase: HY04AAS1_0524.
* 1D-myo-Inositol 3-phosphate <=> myo-Inositol. 1D-myo-Inositol 3-phosphate + H2O <=> myo-Inositol + Orthophosphate (R01187, EC 3.1.3.25). Catalysed by myo-inositol-1(or 4)-monophosphatase: HY04AAS1_1036.
* Sulfate <=> Adenylyl sulfate. ATP + Sulfate <=> Diphosphate + Adenylyl sulfate (R00529, EC 2.7.7.4). Catalysed by sulfate adenylyltransferase: HY04AAS1_1573.
* Dihydrolipoylprotein <=> Lipoylprotein. Dihydrolipoylprotein + NAD+ <=> Lipoylprotein + NADH + H+ (R03815, EC 1.8.1.4). Catalysed by dihydrolipoyl dehydrogenase: HY04AAS1_0328, HY04AAS1_1240.
* UDP-alpha-D-galactose <=> UDP-glucose. UDP-glucose <=> UDP-alpha-D-galactose (R00291, EC 5.1.3.2). Catalysed by UDP-glucose 4-epimerase: HY04AAS1_0368.
* 1-Acyl-sn-glycerol 3-phosphate <=> Phosphatidate. Phosphatidate + CoA <=> 1-Acyl-sn-glycerol 3-phosphate + Acyl-CoA (R02241, EC 2.3.1.51). Catalysed by 1-acyl-sn-glycerol-3-phosphate acyltransferase: HY04AAS1_0433.
* (S)-1-Pyrroline-5-carboxylate <=> L-Proline. L-Proline + NAD+ <=> (S)-1-Pyrroline-5-carboxylate + NADH + H+ (R01248, EC 1.5.1.2). Catalysed by pyrroline-5-carboxylate reductase: HY04AAS1_0780.
* Sedoheptulose 7-phosphate <=> D-glycero-alpha-D-manno-Heptose 7-phosphate (R09769, EC 5.3.1.28). Catalysed by D-sedoheptulose 7-phosphate isomerase: HY04AAS1_1369.
* Prephenate <=> Phenylpyruvate. Prephenate <=> Phenylpyruvate + H2O + CO2 (R01373, EC 4.2.1.51). Catalysed by chorismate mutase / prephenate dehydratase: HY04AAS1_0121.
* Phenylpyruvate <=> L-Phenylalanine. L-Phenylalanine + 2-Oxoglutarate <=> Phenylpyruvate + L-Glutamate (R00694, EC 2.6.1.1, 2.6.1.9). Catalysed by aspartate aminotransferase: HY04AAS1_0429; histidinol-phosphate aminotransferase: HY04AAS1_1136.
* 4-Aminobutanoate <=> Succinate semialdehyde. 4-Aminobutanoate + 2-Oxoglutarate <=> Succinate semialdehyde + L-Glutamate (R01648, EC 2.6.1.19). Catalysed by 4-aminobutyrate aminotransferase / (S)-3-amino-2-methylpropionate transaminase / 5-aminovalerate transaminase: HY04AAS1_0033.
* Phosphatidate <=> CDP-diacylglycerol. CTP + Phosphatidate <=> Diphosphate + CDP-diacylglycerol (R01799, EC 2.7.7.41). Catalysed by phosphatidate cytidylyltransferase: HY04AAS1_1107.
* Siroheme <=> 12,18-Didecarboxysiroheme. Siroheme <=> 12,18-Didecarboxysiroheme + 2 CO2 (R12000, EC 4.1.1.111). Catalysed by siroheme decarboxylase: HY04AAS1_0344.
* L-Arogenate <=> L-Phenylalanine. L-Arogenate <=> L-Phenylalanine + H2O + CO2 (R00691, EC 4.2.1.51). Catalysed by chorismate mutase / prephenate dehydratase: HY04AAS1_0121.
* UDP-glucuronate <=> UDP-D-xylose. UDP-glucuronate <=> UDP-D-xylose + CO2 (R01384, EC 4.1.1.35). Catalysed by UDP-glucuronate decarboxylase: HY04AAS1_1611.
* L-Ornithine <=> Putrescine. L-Ornithine <=> Putrescine + CO2 (R00670, EC 4.1.1.17). Catalysed by ornithine decarboxylase: HY04AAS1_1510.
* Nitrate <=> Nitrite. Nitrate + Hydroquinone <=> Nitrite + Quinone + H2O (R09497, EC 1.7.5.1). Catalysed by nitrate reductase / nitrite oxidoreductase, alpha subunit: HY04AAS1_0338; nitrate reductase / nitrite oxidoreductase, beta subunit: HY04AAS1_0337.
* Starch <=> D-Glucose 1-phosphate. Starch + Orthophosphate <=> Amylose + D-Glucose 1-phosphate (R02111, EC 2.4.1.1). Catalysed by glycogen phosphorylase: HY04AAS1_1065; 4-alpha-glucanotransferase: HY04AAS1_0802.
* Hexadecanoic acid <=> Palmitoyl-CoA. ATP + Hexadecanoic acid + CoA <=> AMP + Palmitoyl-CoA + Diphosphate (R01280, EC 6.2.1.3). Catalysed by long-chain-fatty-acid---CoA ligase: HY04AAS1_0785.
* Ubiquinone + NADH + H+ => Ubiquinol + NAD+. Ubiquinone + NADH + H+ + 4 H+ <=> Ubiquinol + NAD+ + 4 H+ (R11945, EC 7.1.1.2). Catalysed by NADH-quinone oxidoreductase subunit A: HY04AAS1_0746, HY04AAS1_0756; NADH-quinone oxidoreductase subunit B: HY04AAS1_0747; NADH-quinone oxidoreductase subunit E: HY04AAS1_0215; NADH-quinone oxidoreductase subunit F: HY04AAS1_0216; NADH-quinone oxidoreductase subunit G: HY04AAS1_0424; NADH-quinone oxidoreductase subunit H: HY04AAS1_0749, HY04AAS1_0758; NADH-quinone oxidoreductase subunit I: HY04AAS1_0750, HY04AAS1_0759; NADH-quinone oxidoreductase subunit J: HY04AAS1_0751, HY04AAS1_0760; NADH-quinone oxidoreductase subunit K: HY04AAS1_0752, HY04AAS1_0761; NADH-quinone oxidoreductase subunit L: HY04AAS1_0753, HY04AAS1_0762, HY04AAS1_1132; NADH-quinone oxidoreductase subunit M: HY04AAS1_0754, HY04AAS1_0763; NADH-quinone oxidoreductase subunit N: HY04AAS1_0755, HY04AAS1_0764; NADH-quinone oxidoreductase subunit C/D: HY04AAS1_0748, HY04AAS1_0757.
* D-Ribose 5-phosphate <=> 5-Phospho-alpha-D-ribose 1-diphosphate. ATP + D-Ribose 5-phosphate <=> AMP + 5-Phospho-alpha-D-ribose 1-diphosphate (R01049, EC 2.7.6.1). Catalysed by ribose-phosphate pyrophosphokinase: HY04AAS1_0016.
* Thiosulfate <=> Sulfate. Thiosulfate + 5 H2O + 8 Ferricytochrome c <=> 2 Sulfate + 8 Ferrocytochrome c + 10 H+ (R10151). Catalysed by S-sulfosulfanyl-L-cysteine sulfohydrolase: HY04AAS1_1467; sulfur-oxidizing protein SoxY: HY04AAS1_1470; sulfur-oxidizing protein SoxZ: HY04AAS1_1468.
* 2-Oxoadipate <=> Glutaryl-CoA. 2-Oxoadipate + CoA + NAD+ <=> Glutaryl-CoA + CO2 + NADH + H+ (R01933, EC 1.2.1.-). Catalysed by dihydrolipoyl dehydrogenase: HY04AAS1_0328, HY04AAS1_1240.
* Malonyl-[acyl-carrier protein] + Hexadecanoyl-[acp] <=> 3-Oxostearoyl-[acp]. Hexadecanoyl-[acp] + Malonyl-[acyl-carrier protein] <=> 3-Oxostearoyl-[acp] + Acyl-carrier protein + CO2 (R07762, EC 2.3.1.179). Catalysed by 3-oxoacyl-[acyl-carrier-protein] synthase II: HY04AAS1_0511.
* 3-Oxostearoyl-[acp] <=> (3R)-3-Hydroxyoctadecanoyl-[acyl-carrier protein]. 3-Oxostearoyl-[acp] + NADPH + H+ <=> (3R)-3-Hydroxyoctadecanoyl-[acyl-carrier protein] + NADP+ (R07763, EC 1.1.1.100). Catalysed by 3-oxoacyl-[acyl-carrier protein] reductase: HY04AAS1_0509.
* (3R)-3-Hydroxyoctadecanoyl-[acyl-carrier protein] <=> (2E)-Octadecenoyl-[acp]. (3R)-3-Hydroxyoctadecanoyl-[acyl-carrier protein] <=> (2E)-Octadecenoyl-[acp] + H2O (R07764, EC 2.3.1.-, 4.2.1.-). Catalysed by 3-hydroxyacyl-[acyl-carrier-protein] dehydratase: HY04AAS1_0932.
* (2E)-Octadecenoyl-[acp] <=> Octadecanoyl-[acyl-carrier protein]. (2E)-Octadecenoyl-[acp] + NADH + H+ <=> Octadecanoyl-[acyl-carrier protein] + NAD+ (R07765, EC 1.3.1.9). Catalysed by enoyl-[acyl-carrier protein] reductase I: HY04AAS1_1585.
* Octanoic acid <=> [Lipoyl-carrier protein E2]-N6-octanoyl-L-lysine. ATP + Octanoic acid + Lipoyl-carrier protein E2 <=> [Lipoyl-carrier protein E2]-N6-octanoyl-L-lysine + AMP + Diphosphate (R12429, EC 6.3.1.20). Catalysed by lipoate---protein ligase: HY04AAS1_0931, HY04AAS1_1549.
* Retinol <=> Retinal. Retinol + NAD+ <=> Retinal + NADH + H+ (R02124, EC 1.1.1.1). Catalysed by alcohol dehydrogenase, propanol-preferring: HY04AAS1_1631.
* CoA <=> Acyl-carrier protein. CoA + Apo-[acyl-carrier protein] <=> Adenosine 3',5'-bisphosphate + Acyl-carrier protein (R01625, EC 2.7.8.7). Catalysed by holo-[acyl-carrier protein] synthase: HY04AAS1_0521.
* Pantetheine 4'-phosphate <=> Dephospho-CoA. Dephospho-CoA + H2O <=> Pantetheine 4'-phosphate + AMP (R03036, EC 3.6.1.9). Catalysed by nucleoside triphosphate diphosphatase: HY04AAS1_0063.
* 3-Oxopropanoate <=> beta-Alanine. beta-Alanine + 2-Oxoglutarate <=> 3-Oxopropanoate + L-Glutamate (R00908, EC 2.6.1.19). Catalysed by 4-aminobutyrate aminotransferase / (S)-3-amino-2-methylpropionate transaminase / 5-aminovalerate transaminase: HY04AAS1_0033.
* 2,5-Dichloro-4-oxohex-2-enedioate <=> 2,5-Dichloro-carboxymethylenebut-2-en-4-olide. 2,5-Dichloro-carboxymethylenebut-2-en-4-olide + H2O <=> 2,5-Dichloro-4-oxohex-2-enedioate (R06835, EC 3.1.1.45). Catalysed by carboxymethylenebutenolidase: HY04AAS1_1199.
* L-Glutamate <=> L-Glutamine. L-Glutamine + H2O <=> L-Glutamate + Ammonia (R00256, EC 3.5.1.2, 6.3.5.5). Catalysed by carbamoyl-phosphate synthase large subunit: HY04AAS1_0554, HY04AAS1_1120; carbamoyl-phosphate synthase small subunit: HY04AAS1_0951; phosphoribosylformylglycinamidine synthase subunit PurQ / glutaminase: HY04AAS1_0559.
* L-Glutamate <=> D-Glutamate (R00260, EC 5.1.1.3). Catalysed by glutamate racemase: HY04AAS1_1296.
* 2-Oxoglutarate <=> L-Glutamate. 2 L-Glutamate + NADP+ <=> L-Glutamine + 2-Oxoglutarate + NADPH + H+ (R00114, EC 1.4.1.13). Catalysed by glutamate synthase (NADPH) large chain: HY04AAS1_1207; glutamate synthase (NADPH) small chain: HY04AAS1_1069.
* (4R)-4-Hydroxy-2-oxoglutarate <=> L-erythro-4-Hydroxyglutamate. L-erythro-4-Hydroxyglutamate + 2-Oxoglutarate <=> (4R)-4-Hydroxy-2-oxoglutarate + L-Glutamate (R05052, EC 2.6.1.1). Catalysed by aspartate aminotransferase: HY04AAS1_0429.
* Glyoxylate <=> Glycolate. Glycolate + Acceptor <=> Glyoxylate + Reduced acceptor (R00476, EC 1.1.99.14). Catalysed by glycolate dehydrogenase FAD-linked subunit: HY04AAS1_0525; glycolate dehydrogenase iron-sulfur subunit: HY04AAS1_1167.
* Ammonia <=> Hydroxylamine. Ammonia + NAD+ + H2O <=> Hydroxylamine + NADH + H+ (R00143, EC 1.7.99.1). Catalysed by nitrite reductase (NO-forming) / hydroxylamine reductase: HY04AAS1_0339.
* Acetate <=> Acetyl adenylate. ATP + Acetate <=> Diphosphate + Acetyl adenylate (R00316, EC 6.2.1.1). Catalysed by acetyl-CoA synthetase: HY04AAS1_0089.
* Acetyl adenylate <=> Acetyl-CoA. Acetyl adenylate + CoA <=> AMP + Acetyl-CoA (R00236, EC 6.2.1.1). Catalysed by acetyl-CoA synthetase: HY04AAS1_0089.
* Acetyl phosphate <=> Acetate. Acetyl phosphate + H2O <=> Acetate + Orthophosphate (R00317, EC 3.6.1.7). Catalysed by acylphosphatase: HY04AAS1_0163.
* Pyruvate <=> (R)-Lactate. (R)-Lactate + NAD+ <=> Pyruvate + NADH + H+ (R00704, EC 1.1.1.28). Catalysed by D-lactate dehydrogenase: HY04AAS1_0837.
* L-Cysteate <=> 3-Sulfopyruvate. L-Cysteate + 2-Oxoglutarate <=> 3-Sulfopyruvate + L-Glutamate (R02433, EC 2.6.1.1). Catalysed by aspartate aminotransferase: HY04AAS1_0429.
* D-Alanine <=> D-Alanyl-D-alanine. ATP + 2 D-Alanine <=> ADP + Orthophosphate + D-Alanyl-D-alanine (R01150, EC 6.3.2.4). Catalysed by D-alanine-D-alanine ligase: HY04AAS1_0137.
* 3-Sulfinylpyruvate <=> 3-Sulfino-L-alanine. 3-Sulfino-L-alanine + 2-Oxoglutarate <=> 3-Sulfinylpyruvate + L-Glutamate (R02619, EC 2.6.1.1). Catalysed by aspartate aminotransferase: HY04AAS1_0429.
* L-Cysteine + [Enzyme]-cysteine <=> [Enzyme]-S-sulfanylcysteine. [Enzyme]-cysteine + L-Cysteine <=> [Enzyme]-S-sulfanylcysteine + L-Alanine (R07460, EC 2.8.1.7). Catalysed by cysteine desulfurase: HY04AAS1_1344.
* Mercaptopyruvate <=> L-Cysteine. L-Cysteine + 2-Oxoglutarate <=> Mercaptopyruvate + Glutamate (R00896, EC 2.6.1.1). Catalysed by aspartate aminotransferase: HY04AAS1_0429.
* Phosphoenolpyruvate <=> Pyruvate. Nucleoside triphosphate + Pyruvate <=> NDP + Phosphoenolpyruvate (R02320, EC 2.7.1.40). Catalysed by pyruvate kinase: HY04AAS1_0582.
* Oxaloacetate <=> L-Aspartate. L-Aspartate + H2O + Oxygen <=> Oxaloacetate + Ammonia + Hydrogen peroxide (R00357, EC 1.4.3.16). Catalysed by L-aspartate oxidase: HY04AAS1_0593.
* 2-Oxoglutarate <=> Succinyl-CoA. 2-Oxoglutarate + CoA + NAD+ <=> Succinyl-CoA + CO2 + NADH + H+ (R08549, EC 1.2.1.105). Catalysed by dihydrolipoyl dehydrogenase: HY04AAS1_0328, HY04AAS1_1240.
* D-Glutamate <=> D-Glutamine. D-Glutamine + H2O <=> D-Glutamate + Ammonia (R01579, EC 3.5.1.2). Catalysed by phosphoribosylformylglycinamidine synthase subunit PurQ / glutaminase: HY04AAS1_0559.
* 5'-Methylthioadenosine <=> 5'-S-Methyl-5'-thioinosine. 5'-Methylthioadenosine + H2O <=> 5'-S-Methyl-5'-thioinosine + Ammonia (R09660, EC 3.5.4.31). Catalysed by 5-methylthioadenosine/S-adenosylhomocysteine deaminase: HY04AAS1_0549.
* 5'-S-Methyl-5'-thioinosine <=> S-Methyl-5-thio-D-ribose 1-phosphate. 5'-S-Methyl-5'-thioinosine + Orthophosphate <=> Hypoxanthine + S-Methyl-5-thio-D-ribose 1-phosphate (R09668, EC 2.4.2.44). Catalysed by 5'-methylthioinosine phosphorylase: HY04AAS1_0134.
* (S)-3-Hydroxyisobutyrate <=> (S)-Methylmalonate semialdehyde. (S)-3-Hydroxyisobutyrate + NAD+ <=> (S)-Methylmalonate semialdehyde + NADH + H+ (R05066, EC 1.1.1.31). Catalysed by 3-hydroxyisobutyrate dehydrogenase: HY04AAS1_1335.
* (S)-Methylmalonate semialdehyde <=> L-3-Aminoisobutanoate. L-3-Aminoisobutanoate + 2-Oxoglutarate <=> (S)-Methylmalonate semialdehyde + L-Glutamate (R04188, EC 2.6.1.22). Catalysed by 4-aminobutyrate aminotransferase / (S)-3-amino-2-methylpropionate transaminase / 5-aminovalerate transaminase: HY04AAS1_0033.
* Itaconate <=> Itaconyl-CoA. ATP + Itaconate + CoA <=> ADP + Orthophosphate + Itaconyl-CoA (R02404, EC 6.2.1.5). Catalysed by succinyl-CoA synthetase alpha subunit: HY04AAS1_0924; succinyl-CoA synthetase beta subunit: HY04AAS1_0925.
* D-Fructose 1,6-bisphosphate <=> 6-Deoxy-5-ketofructose 1-phosphate. Methylglyoxal + D-Fructose 1,6-bisphosphate <=> D-Glyceraldehyde 3-phosphate + 6-Deoxy-5-ketofructose 1-phosphate (R10049, EC 2.2.1.11). Catalysed by fructose-bisphosphate aldolase / 6-deoxy-5-ketofructose 1-phosphate synthase: HY04AAS1_0176.
* 6-Deoxy-5-ketofructose 1-phosphate <=> 2-Amino-3,7-dideoxy-D-threo-hept-6-ulosonic acid. L-Aspartate 4-semialdehyde + 6-Deoxy-5-ketofructose 1-phosphate <=> 2-Amino-3,7-dideoxy-D-threo-hept-6-ulosonic acid + Hydroxypyruvaldehyde phosphate (R08568, EC 2.2.1.10). Catalysed by fructose-bisphosphate aldolase / 2-amino-3,7-dideoxy-D-threo-hept-6-ulosonate synthase: HY04AAS1_1586.
* 2-Amino-3,7-dideoxy-D-threo-hept-6-ulosonic acid <=> 3-Dehydroquinate. 2-Amino-3,7-dideoxy-D-threo-hept-6-ulosonic acid + H2O + NAD+ <=> 3-Dehydroquinate + Ammonia + NADH + H+ (R08569, EC 1.4.1.24). Catalysed by 3-dehydroquinate synthase II: HY04AAS1_0883.
* GTP <=> GMP. GTP + H2O <=> GMP + Diphosphate (R00426, EC 3.6.1.9). Catalysed by nucleoside triphosphate diphosphatase: HY04AAS1_0063.
* GTP <=> Guanosine 3'-diphosphate 5'-triphosphate. ATP + GTP <=> AMP + Guanosine 3'-diphosphate 5'-triphosphate (R00429, EC 2.7.6.5). Catalysed by GTP diphosphokinase / guanosine-3',5'-bis(diphosphate) 3'-diphosphatase: HY04AAS1_1361.
* Guanosine 3'-diphosphate 5'-triphosphate <=> Guanosine 3',5'-bis(diphosphate). Guanosine 3'-diphosphate 5'-triphosphate + H2O <=> Guanosine 3',5'-bis(diphosphate) + Orthophosphate (R03409, EC 3.6.1.11, 3.6.1.40). Catalysed by exopolyphosphatase / guanosine-5'-triphosphate,3'-diphosphate pyrophosphatase: HY04AAS1_0238.
* Guanosine 3',5'-bis(diphosphate) <=> GDP. Guanosine 3',5'-bis(diphosphate) + H2O <=> GDP + Diphosphate (R00336, EC 3.1.7.2). Catalysed by GTP diphosphokinase / guanosine-3',5'-bis(diphosphate) 3'-diphosphatase: HY04AAS1_1361.
* GDP <=> GTP. GTP + Pyruvate <=> GDP + Phosphoenolpyruvate (R00430, EC 2.7.1.40). Catalysed by pyruvate kinase: HY04AAS1_0582.
* Guanine <=> GMP. GMP + Diphosphate <=> Guanine + 5-Phospho-alpha-D-ribose 1-diphosphate (R01229, EC 2.4.2.8). Catalysed by hypoxanthine phosphoribosyltransferase: HY04AAS1_0249.
* Xanthine <=> Xanthosine 5'-phosphate. Xanthosine 5'-phosphate + Diphosphate <=> Xanthine + 5-Phospho-alpha-D-ribose 1-diphosphate (R02142, EC 2.4.2.8). Catalysed by hypoxanthine phosphoribosyltransferase: HY04AAS1_0249.
* dGTP <=> dGMP. dGTP + H2O <=> dGMP + Diphosphate (R01855, EC 3.6.1.-). Catalysed by XTP/dITP diphosphohydrolase: HY04AAS1_0843.
* dGTP <=> Deoxyguanosine. dGTP + H2O <=> Deoxyguanosine + Triphosphate (R01856, EC 3.1.5.1). Catalysed by dGTPase: HY04AAS1_0862.
* GTP <=> dGTP. GTP + Formate <=> dGTP + CO2 + H2O (R11633, EC 1.1.98.6). Catalysed by ribonucleoside-triphosphate reductase (formate): HY04AAS1_1401.
* Folinic acid <=> 5,10-Methenyltetrahydrofolate. ATP + Folinic acid + H+ <=> ADP + Orthophosphate + 5,10-Methenyltetrahydrofolate (R02301, EC 6.3.3.2). Catalysed by 5-formyltetrahydrofolate cyclo-ligase: HY04AAS1_0874.
* Tetrahydrofolate <=> 10-Formyltetrahydrofolate. L-Methionyl-tRNA + 10-Formyltetrahydrofolate <=> Tetrahydrofolate + N-Formylmethionyl-tRNA (R03940, EC 2.1.2.9). Catalysed by methionyl-tRNA formyltransferase: HY04AAS1_1505.
* Tetrahydrofolate <=> 5,10-Methenyltetrahydrofolate. 5'-Phosphoribosylglycinamide + 5,10-Methenyltetrahydrofolate + H2O <=> 5'-Phosphoribosyl-N-formylglycinamide + Tetrahydrofolate (R04326, EC 2.1.2.2). Catalysed by phosphoribosylglycinamide formyltransferase 1: HY04AAS1_1259.
* Adenylyl sulfate <=> P1,P4-Bis(5'-adenosyl)tetraphosphate. Adenylyl sulfate + ATP <=> Sulfate + P1,P4-Bis(5'-adenosyl)tetraphosphate (R01618, EC 2.7.7.53). Catalysed by ATP adenylyltransferase: HY04AAS1_0743.
* Adenosine <=> Adenine. Adenosine + Orthophosphate <=> Adenine + alpha-D-Ribose 1-phosphate (R01561, EC 2.4.2.1). Catalysed by purine-nucleoside/S-methyl-5'-thioadenosine phosphorylase / adenosine deaminase: HY04AAS1_0323.
* P1,P4-Bis(5'-adenosyl)tetraphosphate <=> ADP. ADP + ATP <=> Orthophosphate + P1,P4-Bis(5'-adenosyl)tetraphosphate (R00126, EC 2.7.7.53). Catalysed by ATP adenylyltransferase: HY04AAS1_0743.
* ATP <=> AMP. ATP + H2O <=> AMP + Diphosphate (R00087, EC 3.6.1.9). Catalysed by nucleoside triphosphate diphosphatase: HY04AAS1_0063.
* dATP <=> dADP. dATP + Pyruvate <=> dADP + Phosphoenolpyruvate (R01138, EC 2.7.1.40). Catalysed by pyruvate kinase: HY04AAS1_0582.
* dADP <=> dAMP. ATP + dAMP <=> ADP + dADP (R01547, EC 2.7.4.3). Catalysed by adenylate kinase: HY04AAS1_0286.
* ATP <=> dATP. ATP + Formate <=> dATP + CO2 + H2O (R11634, EC 1.1.98.6). Catalysed by ribonucleoside-triphosphate reductase (formate): HY04AAS1_1401.
* IMP <=> Hypoxanthine. IMP + Diphosphate <=> Hypoxanthine + 5-Phospho-alpha-D-ribose 1-diphosphate (R01132, EC 2.4.2.8). Catalysed by hypoxanthine phosphoribosyltransferase: HY04AAS1_0249.

The pathway described above: Metabolic pathways - Hydrogenobaculum sp. Y04AAS1
KEGG pathway hya01100
